Cofactor and Prosthetic Group Biosynthesis in Xanthomonas translucens pv. undulosa
Subsystem of KBase model GCF_001021935.1, a genome-scale metabolic model of Xanthomonas translucens pv. undulosa. It holds 4 reactions and 6 genes.
The model file names no subsystems; reactions are grouped by the subsystem or pathway that their identifiers have in BiGG, VMH, KEGG or MetaCyc, so a group may be only a fragment of its pathway.

reaction | equation | compartment | EC | gene rule | PMID
rxn08180_c0: Biotin synthase | S-Adenosyl-L-methionine + S + Dethiobiotin -> L-Methionine + H+ + BIOT + 5'-Deoxyadenosine | cytosol | 2.8.1.6 | FD63_RS01655 | -
rxn05293_c0: 2C-methyl-D-erythritol 2,4 cyclodiphosphate dehydratase | NADH + H+ + 2-C-methyl-D-erythritol2-4-cyclodiphosphate -> H2O + NAD + 1-Hydroxy-2-methyl-2-butenyl 4-diphosphate | cytosol | - | FD63_RS07400 | -
rxn09310_c0: thiazole phosphate synthesis | ATP + L-Tyrosine + L-Cysteine + 1-deoxy-D-xylulose5-phosphate -> H2O + CO2 + PPi + AMP + L-Alanine + 2 H+ + 4-Methyl-5--2-phosphoethyl-thiazole + 4-Hydroxy-benzylalcohol | cytosol | - | FD63_RS14135 and FD63_RS09165 and FD63_RS14140 and FD63_RS13975 | -
rxn10094_c0: S-adenosylmethione:2-demethylmenaquinone methyltransferase | S-Adenosyl-L-methionine + 2-Demethylmenaquinone 8 -> S-Adenosyl-homocysteine + H+ + Menaquinone 8 | cytosol | - | - | -